Nicotinate and nicotinamide metabolism in an organism or community that the file does not name
Subsystem of PS_utrecht_gapfilled_RCH2-4-Hydroxybenzoate (NJPBioInfoProjects/bf768_final_project_psimiae_database), a genome-scale metabolic model of an organism or community that the file does not name. It holds 4 reactions.
The model file names no subsystems; reactions are grouped by the subsystem or pathway that their identifiers have in BiGG, VMH, KEGG or MetaCyc, so a group may be only a fragment of its pathway.

1. Nicotinate D-ribonucleotide:diphosphate phosphoribosyltransferase, EC 2.4.2.11
   Niacin + PRPP -> Nicotinate ribonucleotide + PPi  (cytosol)

2. Nicotinamide amidohydrolase, EC 3.5.1.19, 3.5.1.4
   Niacin + NH3 -> H2O + Nicotinamide  (cytosol)

3. NAD+ glycohydrolase, EC 3.2.2.5, 3.2.2.6
   ADPribose + H+ + Nicotinamide -> NAD + H2O  (cytosol)

4. glycerone phosphate:iminosuccinate alkyltransferase (cyclizing), EC 2.5.1.72
   Quinolinate + Phosphate + 2 H2O -> Glycerone-phosphate + Iminoaspartate  (cytosol)